One subsystem of AGORA2 Enterococcus faecalis ERV25, a genome-scale metabolic model of Enterococcus faecalis ERV25, version 2.01: 189 reactions and 137 genes.

reaction | equation | compartment | EC | gene rule | PMID
Demand for ATP, Cytosolic | ATP + H2O → ADP + H+ + phosphate | cytosol | - | - | -
DNA replication | → DNA replication | cytosol | - | (WP_002383521.1 or HMPREF1331_RS04935) and (WP_002357484.1 or HMPREF1331_RS07050) and HMPREF1331_RS14540 and (HMPREF1331_RS05505 or HMPREF1331_RS11315) and HMPREF1331_RS17400 and HMPREF1331_RS05220 and unknown gene and HMPREF1331_RS07570 and HMPREF1331_RS17555 and (WP_002359210.1 or HMPREF1331_RS04940) and (WP_002364599.1 or HMPREF1331_RS04925 or WP_000615486.1 or WP_002414801.1 or HMPREF1331_RS15290 or WP_002382810.1 or HMPREF1331_RS11775 or HMPREF1331_RS11955 or HMPREF1331_RS05465) and (HMPREF1331_RS07655 or WP_002361790.1 or WP_002382814.1) and unknown gene and HMPREF1331_RS08600 and HMPREF1331_RS05130 and (HMPREF1331_RS04960 or WP_002356013.1) and HMPREF1331_RS14545 and HMPREF1331_RS07205 and HMPREF1331_RS18110 and HMPREF1331_RS07210 and HMPREF1331_RS04955 and (WP_002379437.1 or HMPREF1331_RS07575) and HMPREF1331_RS07515 | -
Protein biosynthesis | → Protein biosynthesis | cytosol | - | HMPREF1331_RS08265 and HMPREF1331_RS16420 and HMPREF1331_RS06830 and HMPREF1331_RS16555 and HMPREF1331_RS16515 and HMPREF1331_RS16540 and HMPREF1331_RS08730 and HMPREF1331_RS16500 and HMPREF1331_RS05430 and HMPREF1331_RS16720 and HMPREF1331_RS14555 and HMPREF1331_RS04920 and HMPREF1331_RS07995 and HMPREF1331_RS0103365 and HMPREF1331_RS17510 and HMPREF1331_RS16390 and HMPREF1331_RS14560 and HMPREF1331_RS04930 and HMPREF1331_RS16455 and HMPREF1331_RS16505 and HMPREF1331_RS15460 and HMPREF1331_RS16435 and (HMPREF1331_RS14035 or HMPREF1331_RS17920 or HMPREF1331_RS08140 or HMPREF1331_RS05365) and HMPREF1331_RS15465 and HMPREF1331_RS08390 and HMPREF1331_RS17105 and HMPREF1331_RS16460 and HMPREF1331_RS16450 and HMPREF1331_RS16535 and HMPREF1331_RS16510 and HMPREF1331_RS13355 and (HMPREF1331_RS05000 or HMPREF1331_RS18190) and HMPREF1331_RS09370 and (HMPREF1331_RS08150 or HMPREF1331_RS12110 or HMPREF1331_RS18130) and HMPREF1331_RS16545 and HMPREF1331_RS16425 and (HMPREF1331_RS17545 or WP_002383238.1) and HMPREF1331_RS16470 and HMPREF1331_RS16475 and HMPREF1331_RS10470 and HMPREF1331_RS10465 and HMPREF1331_RS16495 and HMPREF1331_RS17130 and unknown gene and HMPREF1331_RS05435 and HMPREF1331_RS09215 and HMPREF1331_RS0103360 and HMPREF1331_RS16490 and HMPREF1331_RS13670 and HMPREF1331_RS09205 and HMPREF1331_RS16430 and HMPREF1331_RS16415 and HMPREF1331_RS04965 and (WP_002383881.1 or HMPREF1331_RS16695) and HMPREF1331_RS13515 and HMPREF1331_RS16480 and HMPREF1331_RS16445 and HMPREF1331_RS03960 and HMPREF1331_RS16440 and (HMPREF1331_RS17915 or HMPREF1331_RS16485 or HMPREF1331_RS08155) and HMPREF1331_RS17980 and HMPREF1331_RS08420 and HMPREF1331_RS08425 and HMPREF1331_RS03885 and HMPREF1331_RS10735 and HMPREF1331_RS14025 and (HMPREF1331_RS06620 or HMPREF1331_RS04800) and HMPREF1331_RS14565 and HMPREF1331_RS13660 and HMPREF1331_RS17985 and HMPREF1331_RS04395 and HMPREF1331_RS05425 and HMPREF1331_RS03955 and HMPREF1331_RS16465 and HMPREF1331_RS16385 and (HMPREF1331_RS16000 or HMPREF1331_RS13880) and HMPREF1331_RS10005 | -
RNA transcription | → RNA transcription | cytosol | - | (WP_002356011.1 or HMPREF1331_RS04970) and HMPREF1331_RS17405 and HMPREF1331_RS18010 and unknown gene and HMPREF1331_RS10845 and HMPREF1331_RS07480 and HMPREF1331_RS16550 and HMPREF1331_RS07650 and HMPREF1331_RS10840 and HMPREF1331_RS11265 and unknown gene and HMPREF1331_RS18015 and HMPREF1331_RS13350 | -
Boundary reactions, cytosol, leaves the system: 2-(Hydroxymethyl)phenol; 4-Hydroxy-benzyl alcohol; 5-deoxyribose; 5-Methylthio-D-ribose; glycolaldehyde; Hydroquinone; Sodium; teichuronic acid (GlcA + GalNac, 45 repeating unit).
Boundary reactions, cytosol, both ways: 4,5-dihydroxy-2,3-pentanedione; Produced biomass; Peptidoglycan polymer (n-1 subunits).
Boundary reactions, extracellular space, both ways: 1,5-Diaminopentane; 2-Oxobutanoate; L-dopa; 4-Aminobenzoate; 4-Amino-5-hydroxymethyl-2-methylpyrimidine; 5-Fluorouracil; 5-Methyltetrahydrofolate; 7-Aminoclonazepam; chenodeoxycholate; Acetate; Acetaldehyde; N-acetyl-D-glucosamine; (R)-Acetoin; Adenine; Adenosine; Adenosylcobalamin; L-alanine; L-alanyl-L-aspartate; L-alanyl-L-glutamine; L-alanyl-L-glutamate; L-alanylglycine; L-alanyl-L-histidine; L-alanyl-L-leucine; L-alanyl-L-threonine; Allantoin; 7-Amino Nitrozepam; L-arabinose; Arbutin; L-arginine; Arsenobetaine; L-asparagine; L-aspartate; Biotin; calcium(2+); Cob(I)alamin; Cob(II)alamin; Cadmium; cellobiose; L-cysteinylglycine; Chloramphenicol; Choline; Cholate; Choline sulfate; Citrate; Chloride; Carbon dioxide; Co2+; L-Carnitine; cytosine; crotonobetaine; Cu2+; L-cysteine; Clonazepam; deoxycholic acid; Gemcitabine; 2,2-Difluorodeoxyuridine; glycochenodeoxycholate; Dopamine; 2-deoxy-D-ribose; Ethanolamine; Ethanol; 5-Fluorocytosine; Fe2+; Fe3+; Ferrichrome; Folate; Formate; D-Fructose; D-Galactose; galactitol; D-Glucosamine; gamma-butyrobetaine; glycocholate; D-glucose; D-gluconate; L-glutamine; L-glutamate; Glycine; Glycyl-L-asparagine; Glycyl-L-aspartate; glycine betaine; Glycerol; Gly-Cys; Glycyl-L-glutamine; Glycyl-L-glutamate; Glycylleucine; Glycyl-L-methionine; Glycylphenylalanine; Glycylproline; Glycyl-L-tyrosine; Guanine; proton; Water; Hydrogen sulfide; Hg2+; L-histidine; Hypoxanthine; L-isoleucine; potassium; Kestose (2 fru, 1 glc inulin-type fructo-oligosaccharide); Kestopentaose (4 fru, 1 glc inulin-type fructo-oligosaccharide); Kestotetraose (3 fru, 1 glc inulin-type fructo-oligosaccharide); D-lactate; L-lactate; Lactulose; Lactose; L-leucine; L-lysine; L-malate; Maltose; Maltohexaose; maltotriose; D-Mannose; D-Methionine; L-methionine; L-methionyl-L-alanine; L-methionine-R-sulfoxide; L-Methionine Sulfoxide; magnesium; Mn2+; D-Mannitol; Menaquinone 7; Menaquinone 8; Sodium; Nicotinate; Nitrosochloramphenicol; Ammonium; NMN; Nitrite; Nitrate; Nitrazepam, Benzalin, Neozepam; O2; Ornithine; Lead; L-phenylalanine; Protoheme; hydrogenphosphate; (R)-Pantothenate; Diphosphate; L-proline; Putrescine; Pyridoxamine; Pyridoxal; Pyridoxine; Pyruvate; Ubiquinone-8; R406; R788 (Fostamatinib); D-ribose; Riboflavin.
Boundary reactions, extracellular space, both ways: Salicin; D-glucitol; L-serine; sulfate; Spermidine; Succinate; Sucrose; Taurine; taurocholate; taurochenodeoxycholate; Taurodeoxycholic acid; 5,6,7,8-Tetrahydrofolate; Thiamin; L-threonine; trimethylamine; Trimethylamine N-oxide; Trehalose; L-tryptophan; Tyramine; L-tyrosine; uracil; L-valine; Xanthine; Zinc.

Genes: WP_002383521.1, HMPREF1331_RS04935, WP_002357484.1, HMPREF1331_RS07050, HMPREF1331_RS14540, HMPREF1331_RS05505, HMPREF1331_RS11315, HMPREF1331_RS17400, HMPREF1331_RS05220, HMPREF1331_RS07570, HMPREF1331_RS17555, WP_002359210.1, HMPREF1331_RS04940, WP_002364599.1, HMPREF1331_RS04925, WP_000615486.1, WP_002414801.1, HMPREF1331_RS15290, WP_002382810.1, HMPREF1331_RS11775, HMPREF1331_RS11955, HMPREF1331_RS05465, HMPREF1331_RS07655, WP_002361790.1, WP_002382814.1, HMPREF1331_RS08600, HMPREF1331_RS05130, HMPREF1331_RS04960, WP_002356013.1, HMPREF1331_RS14545, HMPREF1331_RS07205, HMPREF1331_RS18110, HMPREF1331_RS07210, HMPREF1331_RS04955, WP_002379437.1, HMPREF1331_RS07575, HMPREF1331_RS07515, HMPREF1331_RS08265, HMPREF1331_RS16420, HMPREF1331_RS06830, HMPREF1331_RS16555, HMPREF1331_RS16515, HMPREF1331_RS16540, HMPREF1331_RS08730, HMPREF1331_RS16500, HMPREF1331_RS05430, HMPREF1331_RS16720, HMPREF1331_RS14555, HMPREF1331_RS04920, HMPREF1331_RS07995, HMPREF1331_RS0103365, HMPREF1331_RS17510, HMPREF1331_RS16390, HMPREF1331_RS14560, HMPREF1331_RS04930, HMPREF1331_RS16455, HMPREF1331_RS16505, HMPREF1331_RS15460, HMPREF1331_RS16435, HMPREF1331_RS14035, HMPREF1331_RS17920, HMPREF1331_RS08140, HMPREF1331_RS05365, HMPREF1331_RS15465, HMPREF1331_RS08390, HMPREF1331_RS17105, HMPREF1331_RS16460, HMPREF1331_RS16450, HMPREF1331_RS16535, HMPREF1331_RS16510, HMPREF1331_RS13355, HMPREF1331_RS05000, HMPREF1331_RS18190, HMPREF1331_RS09370, HMPREF1331_RS08150, HMPREF1331_RS12110, HMPREF1331_RS18130, HMPREF1331_RS16545, HMPREF1331_RS16425, HMPREF1331_RS17545, WP_002383238.1, HMPREF1331_RS16470, HMPREF1331_RS16475, HMPREF1331_RS10470, HMPREF1331_RS10465, HMPREF1331_RS16495, HMPREF1331_RS17130, HMPREF1331_RS05435, HMPREF1331_RS09215, HMPREF1331_RS0103360, HMPREF1331_RS16490, HMPREF1331_RS13670, HMPREF1331_RS09205, HMPREF1331_RS16430, HMPREF1331_RS16415, HMPREF1331_RS04965, WP_002383881.1, HMPREF1331_RS16695, HMPREF1331_RS13515, HMPREF1331_RS16480, HMPREF1331_RS16445, HMPREF1331_RS03960, HMPREF1331_RS16440, HMPREF1331_RS17915, HMPREF1331_RS16485, HMPREF1331_RS08155, HMPREF1331_RS17980, HMPREF1331_RS08420, HMPREF1331_RS08425, HMPREF1331_RS03885, HMPREF1331_RS10735, HMPREF1331_RS14025, HMPREF1331_RS06620, HMPREF1331_RS04800, HMPREF1331_RS14565, HMPREF1331_RS13660, HMPREF1331_RS17985, HMPREF1331_RS04395, HMPREF1331_RS05425, HMPREF1331_RS03955, HMPREF1331_RS16465, HMPREF1331_RS16385, HMPREF1331_RS16000, HMPREF1331_RS13880, HMPREF1331_RS10005, WP_002356011.1, HMPREF1331_RS04970, HMPREF1331_RS17405, HMPREF1331_RS18010, HMPREF1331_RS10845, HMPREF1331_RS07480, HMPREF1331_RS16550, HMPREF1331_RS07650, HMPREF1331_RS10840, HMPREF1331_RS11265, HMPREF1331_RS18015, HMPREF1331_RS13350

Subsystem: Exchange/demand reaction